output_orthofinder_from_IAI1 (PaulineGHG/aucomana), a genome-scale metabolic model of an organism or community that the file does not name: subsystems with one or two reactions (part 6 of 6)

- FMN + NADH + 2 H+ => FMNH2 + NAD+ in the cytosol. 4-hydroxyphenylacetate 3-monooxygenase small component, Flavin:NADH reductase, encoded by (EC042_4222) or (EC042_1082).
Subsystem: dibenzothiophene desulfurization

- palmitate + CoA + ATP => palmitoyl-CoA + diphosphate + AMP in the cytosol. acyl-CoA synthetase (long-chain-fatty-acid--CoA ligase), encoded by EC042_1970.
Subsystem: sphingosine and sphingosine-1-phosphate metabolism

- palmitate + CoA + ATP => palmitoyl-CoA + diphosphate + AMP in the cytosol. acyl-CoA synthetase (long-chain-fatty-acid--CoA ligase), encoded by EC042_1970.
Subsystem: ceramide and sphingolipid recycling and degradation (yeast)

- palmitate + CoA + ATP => palmitoyl-CoA + diphosphate + AMP in the cytosol. acyl-CoA synthetase (long-chain-fatty-acid--CoA ligase), encoded by EC042_1970.
Subsystem: stearate biosynthesis I (animals and fungi)

- oleate + CoA + ATP => oleoyl-CoA + AMP + diphosphate in the cytosol. acyl-CoA synthetase (long-chain-fatty-acid--CoA ligase), encoded by EC042_1970.
Subsystem: linoleate biosynthesis II (animals)

- oleate + CoA + ATP => oleoyl-CoA + AMP + diphosphate in the cytosol. acyl-CoA synthetase (long-chain-fatty-acid--CoA ligase), encoded by EC042_1970.
Subsystem: oleate biosynthesis I (plants)

- H2O + NAD+ + dimethyl(3-oxopropyl)sulfanium => dimethylsulfoniopropanoate + NADH + 2 H+ in the cytosol. betaine aldehyde dehydrogenase, NAD-dependent, encoded by EC042_0345.
Subsystem: dimethylsulfoniopropanoate biosynthesis II (Spartina)

- H2O + NAD+ + dimethyl(3-oxopropyl)sulfanium => dimethylsulfoniopropanoate + NADH + 2 H+ in the cytosol. betaine aldehyde dehydrogenase, NAD-dependent, encoded by EC042_0345.
Subsystem: dimethylsulfoniopropanoate biosynthesis I (Wollastonia)

- arsenate + glutathione + a glutaredoxin dithiol + 2 H+ => arsenous acid + a [glutaredoxin]-glutathione disulfide + H2O in the cytosol. arsenate reductase, encoded by EC042_3788.
Subsystem: arsenate detoxification III

- arsenate + glutathione + a glutaredoxin dithiol + 2 H+ => arsenous acid + a [glutaredoxin]-glutathione disulfide + H2O in the cytosol. arsenate reductase, encoded by EC042_3788.
Subsystem: arsenic detoxification (yeast)

- arsenate + glutathione + a glutaredoxin dithiol + 2 H+ => arsenous acid + a [glutaredoxin]-glutathione disulfide + H2O in the cytosol. arsenate reductase, encoded by EC042_3788.
Subsystem: arsenic detoxification (plants)

- acetyl-CoA + spermine => N1-acetylspermine + CoA + H+ in the cytosol. spermidine N1-acetyltransferase, encoded by EC042_1731.
- acetyl-CoA + spermidine => N1-acetylspermidine + H+ + CoA in the cytosol. spermidine N1-acetyltransferase, encoded by EC042_1731.
Subsystem: spermine and spermidine degradation I

- a guanine34 in tRNA + preQ1 => a 7-aminomethyl-7-deazaguanosine34 in tRNA + guanine in the cytosol. tRNA-guanine transglycosylase, encoded by EC042_0439.
- S-adenosyl-L-methionine + a 7-aminomethyl-7-deazaguanosine34 in tRNA => an epoxyqueuosine34 in tRNA + adenine + L-methionine + H+ in the cytosol. S-adenosylmethionine:tRNA ribosyltransferase-isomerase, encoded by EC042_0438.
Subsystem: queuosine biosynthesis III (queuosine salvage)

- formyl-CoA + oxalate <=> formate + oxalyl-CoA in the cytosol. formyl-CoA transferase, NAD(P)-binding, encoded by EC042_2594.
Subsystem: oxalate degradation II

- α-D-Kdo-(2→4)-α-D-Kdo-(2→6)-lipid A (E. coli) + 4-amino-4-deoxy-α-L-arabinopyranosyl ditrans,octacis-undecaprenyl phosphate => 4'-α-L-Ara4N-α-Kdo-(2→4)-α-Kdo-(2→6)-[P4'-α-L-ara4N]-lipid A + di-trans,octa-cis-undecaprenyl phosphate in the cytosol. 4-amino-4-deoxy-L-arabinose transferase, encoded by EC042_2500.
- UDP-4-deoxy-4-formamido-β-L-arabinopyranose + di-trans,octa-cis-undecaprenyl phosphate => 4-deoxy-4-formamido-α-L-arabinopyranosyl ditrans,octacis-undecaprenyl phosphate + UDP in the cytosol. undecaprenyl phosphate-L-Ara4FN transferase, encoded by EC042_2497.
Subsystem: polymyxin resistance

- (1S,2R)-1-C-(indol-3-yl)glycerol 3-phosphate <=> indole + D-glyceraldehyde 3-phosphate in the cytosol. tryptophan synthase, encoded by (EC042_1387) or (EC042_1386).
Subsystem: DIBOA-glucoside biosynthesis

- MoO2-molybdopterin cofactor + GTP + H+ => guanylyl molybdenum cofactor + diphosphate in the cytosol. molybdopterin-guanine dinucleotide biosynthesis protein B, encoded by (EC042_4229) or (EC042_4230).
Subsystem: guanylyl molybdenum cofactor biosynthesis

- taurine + 2-oxoglutarate + dioxygen => H+ + sulfite + 2-aminoacetaldehyde + succinate + CO2 in the cytosol. taurine dioxygenase, 2-oxoglutarate-dependent, encoded by EC042_0402.
Subsystem: taurine degradation IV

- L-cysteine + an [L-cysteine desulfurase]-L-cysteine => L-alanine + an [L-cysteine desulfurase]-S-sulfanyl-L-cysteine in the cytosol. cysteine desulfurase (tRNA sulfurtransferase), PLP-dependent, encoded by EC042_2734.
Subsystem: L-alanine biosynthesis III

- L-cysteine + an [L-cysteine desulfurase]-L-cysteine => L-alanine + an [L-cysteine desulfurase]-S-sulfanyl-L-cysteine in the cytosol. cysteine desulfurase (tRNA sulfurtransferase), PLP-dependent, encoded by EC042_2734.
Subsystem: tRNA-uridine 2-thiolation (mammalian mitochondria)

- L-cysteine + an [L-cysteine desulfurase]-L-cysteine => L-alanine + an [L-cysteine desulfurase]-S-sulfanyl-L-cysteine in the cytosol. cysteine desulfurase (tRNA sulfurtransferase), PLP-dependent, encoded by EC042_2734.
Subsystem: tRNA-uridine 2-thiolation (yeast mitochondria)

- L-cysteine + an [L-cysteine desulfurase]-L-cysteine => L-alanine + an [L-cysteine desulfurase]-S-sulfanyl-L-cysteine in the cytosol. cysteine desulfurase (tRNA sulfurtransferase), PLP-dependent, encoded by EC042_2734.
Subsystem: tRNA-uridine 2-thiolation (cytoplasmic)

- L-cysteine + an [L-cysteine desulfurase]-L-cysteine => L-alanine + an [L-cysteine desulfurase]-S-sulfanyl-L-cysteine in the cytosol. cysteine desulfurase (tRNA sulfurtransferase), PLP-dependent, encoded by EC042_2734.
Subsystem: tRNA-uridine 2-thiolation (thermophilic bacteria)

- formate + an oxidized hydrogenase 3 => CO2 + a reduced hydrogenase 3 in the cytosol. hydrogenase 3, Fe-S subunit, encoded by (EC042_2918) or (EC042_2914).
Subsystem: methanol oxidation to carbon dioxide

- nitrate [cytosol] + 2 H+ [cytosol] + a menaquinol [cytosol] => nitrite [cytosol] + H2O [cytosol] + a menaquinone [cytosol] + 2 H+ [extracellular]. molybdenum-cofactor-assembly chaperone, encoded by (EC042_1595) or (EC042_1594) or (EC042_1596) or (EC042_2447) or (EC042_1285) or (EC042_1282) or (EC042_1284) or (EC042_1283) or (EC042_1597).
Subsystem: nitrate reduction VIII (dissimilatory)

- H2 + an oxidized unknown electron carrier <=> a reduced unknown two electron carrier in the cytosol. hydrogenase 1, encoded by (EC042_1057) or (EC042_1058).
Subsystem: hydrogen oxidation I (aerobic)

- D-sedoheptulose 7-phosphate => D-glycero-D-manno-heptose 7-phosphate in the cytosol. D-sedoheptulose 7-phosphate isomerase, encoded by EC042_0239.
Subsystem: GDP-D-glycero-alpha-D-manno-heptose biosynthesis

- acetyl-CoA + a [carboxyl-carrier protein dimer]-N6-carboxybiotinyl-L-lysine => a [biotin carboxyl-carrier-protein dimer]-N6-biotinyl-L-lysine + malonyl-CoA in the cytosol. putative semialdehyde dehydrogenase, encoded by (EC042_2557) or (EC042_2560) or (EC042_0183).
Subsystem: candicidin biosynthesis

- a [lipoyl-carrier protein]-L-lysine + octanoate + ATP => a [lipoyl-carrier protein] N6-octanoyl-L-lysine + AMP + diphosphate + H+ in the cytosol. lipoate-protein ligase A, encoded by EC042_4883.
- 2 S-adenosyl-L-methionine + an [Fe-S] cluster scaffold protein carrying a [4Fe-4S]+2 cluster + 6 H+ + a [lipoyl-carrier protein] N6-octanoyl-L-lysine + 2 a reduced ferredoxin [iron-sulfur] cluster => 4 Fe2+ + 2 an oxidized ferredoxin [iron-sulfur] cluster + a [lipoyl-carrier protein]-N6-[(R)-dihydrolipoyl]-L-lysine + 2 5'-deoxyadenosine + 2 L-methionine + an [Fe-S] cluster scaffold protein + 2 S2- in the cytosol. lipoate synthase, encoded by EC042_0663.
Subsystem: lipoate biosynthesis and incorporation II

- a menaquinone [cytosol] + 2 H+ [cytosol] + H2 [extracellular] <=> a menaquinol [cytosol] + 2 H+ [extracellular]. hydrogen:menaquinone oxidoreductase, encoded by (EC042_3284) or (EC042_3285) or (EC042_3287) or (EC042_3286).
- trimethylamine N-oxide [extracellular] + H+ [extracellular] + a menaquinol [cytosol] => H2O [extracellular] + trimethylamine [extracellular] + a menaquinone [cytosol]. Trimethylamine-N-oxide reductase (menaquinone), encoded by (EC042_1072) or (EC042_1073).
Subsystem: hydrogen to trimethylamine N-oxide electron transfer

- a ubiquinone + sn-glycerol 3-phosphate => an ubiquinol + glycerone phosphate in the cytosol. sn-glycerol 3-phosphate:ubiquinone oxidoreductase, encoded by (EC042_2486) or (EC042_3686) or (EC042_2485) or (EC042_2484).
Subsystem: glycerol-3-phosphate to cytochrome bo oxidase electron transfer

- trimethylamine N-oxide [extracellular] + H+ [extracellular] + a menaquinol [cytosol] => H2O [extracellular] + trimethylamine [extracellular] + a menaquinone [cytosol]. Trimethylamine-N-oxide reductase (menaquinone), encoded by (EC042_1072) or (EC042_1073).
Subsystem: NADH to trimethylamine N-oxide electron transfer

- 2 an ubiquinol [cytosol] + dioxygen [cytosol] + 4 H+ [cytosol] => 2 a ubiquinone [cytosol] + 4 H+ [extracellular] + 2 H2O [cytosol]. cytochrome bd-II oxidase, encoded by (EC042_1064) or (EC042_0760) or (EC042_3518) or (EC042_1063) or (EC042_0759).
Subsystem: NADH to cytochrome bd oxidase electron transfer II

- 2 an ubiquinol [cytosol] + dioxygen [cytosol] + 4 H+ [cytosol] => 2 a ubiquinone [cytosol] + 4 H+ [extracellular] + 2 H2O [cytosol]. cytochrome bd-II oxidase, encoded by (EC042_1064) or (EC042_0760) or (EC042_3518) or (EC042_1063) or (EC042_0759).
- a ubiquinone + succinate => an ubiquinol + fumarate in the cytosol. fumarate reductase (anaerobic), encoded by (EC042_4629) or (EC042_4630) or (EC042_0742) or (EC042_0741).
Subsystem: succinate to cytochrome bd oxidase electron transfer

- (2E,5Z)-tetradecenoyl-CoA <=> (3E,5Z)-tetradeca-3,5-dienoyl-CoA in the cytosol. fused 3-hydroxybutyryl-CoA epimerase and delta(3)-cis-delta(2)-trans-enoyl-CoA isomerase and enoyl-CoA hydratase; 3-hydroxyacyl-CoA dehydrogenase, encoded by (EC042_2581) or (EC042_4224).
- (3E,5Z)-tetradeca-3,5-dienoyl-CoA + H2O => H+ + (3E,5Z)-tetradecadienoate + CoA in the cytosol. acyl-CoA thioesterase II, encoded by (EC042_0490) or (EC042_0762).
Subsystem: oleate beta-oxidation (thioesterase-dependent, yeast)

- D-ribofuranose 5-phosphate + uracil <=> pseudouridine 5'-phosphate + H2O in the cytosol. 23S rRNA pseudouridine synthase, encoded by (EC042_2796) or (EC042_1155) or (EC042_2559) or (EC042_2416) or (EC042_0061) or (EC042_3457) or (EC042_4391) or (EC042_1394) or (EC042_2989) or (EC042_2939) or (EC042_1206).
Subsystem: pseudouridine degradation

- autoinducer 2 + ATP => H+ + (2S)-2-hydroxy-3,4-dioxopentyl phosphate + ADP in the cytosol. autoinducer AI-2 kinase, encoded by EC042_1644.
Subsystem: autoinducer AI-2 degradation

- an adenosine37 in tRNA + prenyl diphosphate => N6-(3-methylbut-2-en-1-yl)-adenosine37 in tRNA + diphosphate in the cytosol. delta(2)-isopentenylpyrophosphate tRNA-adenosine transferase, encoded by EC042_4644.
Subsystem: cis-zeatin biosynthesis

- a ubiquinone [cytosol] + D-glucopyranose [extracellular] => an ubiquinol [cytosol] + D-glucono-1,5-lactone [extracellular]. glucose dehydrogenase, encoded by (EC042_0928) or (EC042_0123).
Subsystem: glucose degradation (oxidative)

- nitrite + 3 NAD(P)H + 5 H+ => ammonium + 3 NAD(P)+ + 2 H2O in the cytosol. nitrite reductase, encoded by (EC042_3628) or (EC042_3627).
Subsystem: alkylnitronates degradation

- 5'-deoxyadenosine + H2O => 5-deoxy-D-ribose + adenine in the cytosol. 5'-methylthioadenosine/S-adenosylhomocysteine nucleosidase, encoded by EC042_0159.
Subsystem: 5'-deoxyadenosine degradation II

- S-adenosyl-L-methionine + α-D-ribose-1-methylphosphonate 5-phosphate + a reduced unknown two electron carrier => 5-phospho-α-D-ribose 1,2-cyclic phosphate + methane + 5'-deoxyadenosine + H+ + L-methionine + an oxidized unknown electron carrier in the cytosol. carbon-phosphorus lyase complex, encoded by (EC042_4467) or (EC042_4465) or (EC042_4463) or (EC042_4462) or (EC042_4464) or (EC042_4466) or (EC042_4468).
- 5-phospho-α-D-ribose 1,2-cyclic phosphate + H2O => H+ + α-D-ribose 1,5-bisphosphate in the cytosol. phosphoribosyl 1,2-cyclic phosphodiesterase, encoded by EC042_4459.
Subsystem: methylphosphonate degradation I

- S-adenosyl-L-methionine + α-D-ribose-1-methylphosphonate 5-phosphate + a reduced unknown two electron carrier => 5-phospho-α-D-ribose 1,2-cyclic phosphate + methane + 5'-deoxyadenosine + H+ + L-methionine + an oxidized unknown electron carrier in the cytosol. carbon-phosphorus lyase complex, encoded by (EC042_4467) or (EC042_4465) or (EC042_4463) or (EC042_4462) or (EC042_4464) or (EC042_4466) or (EC042_4468).
Subsystem: methylphosphonate degradation II

- N-monoacetylchitobiose 6'-phosphate + H2O => N-acetyl-D-glucosamine 6-phosphate + D-glucosamine in the cytosol. cryptic 6-phospho-beta-glucosidase, encoded by (EC042_3113) or (EC042_2909) or (EC042_1899).
Subsystem: chitobiose degradation

- a ubiquinone + L-proline => an ubiquinol + H+ + (S)-1-pyrroline-5-carboxylate in the cytosol. fused DNA-binding transcriptional regulator; proline dehydrogenase; pyrroline-5-carboxylate dehydrogenase, encoded by EC042_1089.
Subsystem: proline to cytochrome bo oxidase electron transfer

- a protein with a disulfide bond + a glutaredoxin dithiol => a protein with reduced L-cysteine residues + an oxidized glutaredoxin in the cytosol. glutaredoxin 1, redox coenzyme for ribonucleotide reductase (RNR1a), encoded by (EC042_0940) or (EC042_1131) or (EC042_3920).
Subsystem: glutathione-glutaredoxin redox reactions

- xanthine + H2O + NAD+ <=> urate + NADH + H+ in the cytosol. xanthine dehydrogenase, encoded by (EC042_3077) or (EC042_3078).
Subsystem: theophylline degradation

- xanthine + H2O + NAD+ <=> urate + NADH + H+ in the cytosol. xanthine dehydrogenase, encoded by (EC042_3077) or (EC042_3078).
Subsystem: caffeine degradation III (bacteria, via demethylation)

- 2 S-adenosyl-L-methionine + an [Fe-S] cluster scaffold protein carrying a [4Fe-4S]+2 cluster + 6 H+ + a [lipoyl-carrier protein] N6-octanoyl-L-lysine + 2 a reduced ferredoxin [iron-sulfur] cluster => 4 Fe2+ + 2 an oxidized ferredoxin [iron-sulfur] cluster + a [lipoyl-carrier protein]-N6-[(R)-dihydrolipoyl]-L-lysine + 2 5'-deoxyadenosine + 2 L-methionine + an [Fe-S] cluster scaffold protein + 2 S2- in the cytosol. lipoate synthase, encoded by EC042_0663.
Subsystem: lipoate biosynthesis and incorporation III (Bacillus)

- 2 S-adenosyl-L-methionine + an [Fe-S] cluster scaffold protein carrying a [4Fe-4S]+2 cluster + 6 H+ + a [lipoyl-carrier protein] N6-octanoyl-L-lysine + 2 a reduced ferredoxin [iron-sulfur] cluster => 4 Fe2+ + 2 an oxidized ferredoxin [iron-sulfur] cluster + a [lipoyl-carrier protein]-N6-[(R)-dihydrolipoyl]-L-lysine + 2 5'-deoxyadenosine + 2 L-methionine + an [Fe-S] cluster scaffold protein + 2 S2- in the cytosol. lipoate synthase, encoded by EC042_0663.
Subsystem: lipoate biosynthesis and incorporation I

- N6-(6-phospho-D-fructosyl)-L-lysine + H2O => β-D-glucose 6-phosphate + L-lysine in the cytosol. fructoselysine-6-P-deglycase, encoded by EC042_3633.
Subsystem: fructosyllysine and glucosyllysine metabolism

- a 3,5,7,9,11,13,15-hepta-oxo-hexadecanoyl-[PKS-acp] + NADPH + H+ => 9-hydroxy-3,5,7,11,13,15-hexaoxohexadecanoyl-[PKS-acp] + NADP+ in the cytosol. putative oxidoreductase; similar to aldo/keto reductase, encoded by EC042_1937.
Subsystem: actinorhodin biosynthesis

- succinate [extracellular] + a plastoquinone [cytosol] => fumarate [extracellular] + a plastoquinol [cytosol]. fumarate reductase (anaerobic), encoded by (EC042_4629) or (EC042_4630) or (EC042_0742) or (EC042_0741).
Subsystem: succinate to plastoquinol oxidase

- succinate [extracellular] + a plastoquinone [cytosol] => fumarate [extracellular] + a plastoquinol [cytosol]. fumarate reductase (anaerobic), encoded by (EC042_4629) or (EC042_4630) or (EC042_0742) or (EC042_0741).
Subsystem: succinate to chytochrome c oxidase via cytochrome c6

- succinate [extracellular] + a plastoquinone [cytosol] => fumarate [extracellular] + a plastoquinol [cytosol]. fumarate reductase (anaerobic), encoded by (EC042_4629) or (EC042_4630) or (EC042_0742) or (EC042_0741).
Subsystem: succinate to cytochrome c oxidase via plastocyanin

- acetaldehyde + H2O + NAD+ => NADH + 2 H+ + acetate in the cytosol. gamma-Glu-gamma-aminobutyraldehyde dehydrogenase, NAD(P)H-dependent, encoded by EC042_1428.
Subsystem: hypotaurine degradation

- leukotriene-C4 + a proteinogenic amino acid => an α-(γ-L-glutamyl)-L-amino acid + leukotriene-D4 in the cytosol. gamma-glutamyltranspeptidase, encoded by EC042_3708.
Subsystem: leukotriene biosynthesis

- (indol-3-yl)acetamide + H2O => (indol-3-yl)acetate + ammonium in the cytosol. putative synthetase/amidase, encoded by (EC042_4666) or (EC042_0661).
Subsystem: indole-3-acetate biosynthesis III (bacteria)

- (indol-3-yl)acetamide + H2O => (indol-3-yl)acetate + ammonium in the cytosol. putative synthetase/amidase, encoded by (EC042_4666) or (EC042_0661).
Subsystem: indole-3-acetate biosynthesis IV (bacteria)

- (indol-3-yl)acetamide + H2O => (indol-3-yl)acetate + ammonium in the cytosol. putative synthetase/amidase, encoded by (EC042_4666) or (EC042_0661).
- L-tryptophan + 2-oxoglutarate <=> (indol-3-yl)pyruvate + L-glutamate in the cytosol. aspartate aminotransferase, PLP-dependent, encoded by EC042_1019.
Subsystem: indole-3-acetate biosynthesis II

- ATP + H2O + L-methionine => S-adenosyl-L-methionine + phosphate + diphosphate in the cytosol. methionine adenosyltransferase 1, encoded by EC042_3149.
Subsystem: L-methionine degradation I (to L-homocysteine)

- ATP + H2O + L-methionine => S-adenosyl-L-methionine + phosphate + diphosphate in the cytosol. methionine adenosyltransferase 1, encoded by EC042_3149.
Subsystem: 2'-deoxymugineic acid phytosiderophore biosynthesis

- ATP + H2O + L-methionine => S-adenosyl-L-methionine + phosphate + diphosphate in the cytosol. methionine adenosyltransferase 1, encoded by EC042_3149.
Subsystem: ethylene biosynthesis I (plants)

- ATP + H2O + L-methionine => S-adenosyl-L-methionine + phosphate + diphosphate in the cytosol. methionine adenosyltransferase 1, encoded by EC042_3149.
Subsystem: S-adenosyl-L-methionine biosynthesis

- S-adenosyl-L-methionine + H+ => CO2 + S-adenosyl 3-(methylsulfanyl)propylamine in the cytosol. S-adenosylmethionine decarboxylase, encoded by EC042_0119.
- putrescine + S-adenosyl 3-(methylsulfanyl)propylamine <=> H+ + spermidine + S-methyl-5'-thioadenosine in the cytosol. spermidine synthase (putrescine aminopropyltransferase), encoded by EC042_0120.
Subsystem: spermidine biosynthesis I

- S-adenosyl-L-methionine + H+ => CO2 + S-adenosyl 3-(methylsulfanyl)propylamine in the cytosol. S-adenosylmethionine decarboxylase, encoded by EC042_0119.
Subsystem: spermine biosynthesis

- D-sedoheptulose 1,7-bisphosphate <=> glycerone phosphate + D-erythrose 4-phosphate in the cytosol. fructose-bisphosphate aldolase, class II, encoded by (EC042_3134) or (EC042_2329).
Subsystem: sedoheptulose bisphosphate bypass

- L-serine + acetyl-CoA => O-acetyl-L-serine + CoA in the cytosol. serine acetyltransferase, encoded by EC042_3917.
Subsystem: N-3-oxalyl-L-2,3-diaminopropanoate biosynthesis

- L-serine + acetyl-CoA => O-acetyl-L-serine + CoA in the cytosol. serine acetyltransferase, encoded by EC042_3917.
Subsystem: D-cycloserine biosynthesis

- D-sorbitol 6-phosphate + NAD+ <=> keto-D-fructose 6-phosphate + NADH + H+ in the cytosol. sorbitol-6-phosphate dehydrogenase, encoded by EC042_2898.
Subsystem: D-sorbitol degradation II

- D-sorbitol 6-phosphate + NAD+ <=> keto-D-fructose 6-phosphate + NADH + H+ in the cytosol. sorbitol-6-phosphate dehydrogenase, encoded by EC042_2898.
Subsystem: L-sorbose degradation

- succinate + CoA + ATP <=> succinyl-CoA + ADP + phosphate in the cytosol. succinyl-CoA synthetase, encoded by (EC042_0746) or (EC042_0745).
Subsystem: pyruvate fermentation to acetate VI

- a ubiquinone + succinate => an ubiquinol + fumarate in the cytosol. fumarate reductase (anaerobic), encoded by (EC042_4629) or (EC042_4630) or (EC042_0742) or (EC042_0741).
Subsystem: succinate to cytochrome bo oxidase electron transfer

- a ubiquinone + succinate => an ubiquinol + fumarate in the cytosol. fumarate reductase (anaerobic), encoded by (EC042_4629) or (EC042_4630) or (EC042_0742) or (EC042_0741).
Subsystem: aerobic respiration II (cytochrome c) (yeast)

- succinate semialdehyde + NAD+ + H2O => succinate + NADH + 2 H+ in the cytosol. gamma-Glu-gamma-aminobutyraldehyde dehydrogenase, NAD(P)H-dependent, encoded by EC042_1428.
Subsystem: 4-aminobutanoate degradation IV

- succinate semialdehyde + NAD+ + H2O => succinate + NADH + 2 H+ in the cytosol. gamma-Glu-gamma-aminobutyraldehyde dehydrogenase, NAD(P)H-dependent, encoded by EC042_1428.
Subsystem: N-methylpyrrolidone degradation

- H+ + ATP + sulfate <=> adenosine 5'-phosphosulfate + diphosphate in the cytosol. sulfate adenylyltransferase, encoded by (EC042_2946) or (EC042_2945).
Subsystem: assimilatory sulfate reduction II

- H+ + ATP + sulfate <=> adenosine 5'-phosphosulfate + diphosphate in the cytosol. sulfate adenylyltransferase, encoded by (EC042_2946) or (EC042_2945).
Subsystem: sulfite oxidation III

- H+ + ATP + sulfate <=> adenosine 5'-phosphosulfate + diphosphate in the cytosol. sulfate adenylyltransferase, encoded by (EC042_2946) or (EC042_2945).
- sulfite + 3 NADPH + 5 H+ => hydrogen sulfide + 3 H2O + 3 NADP+ in the cytosol. sulfite reductase, encoded by (EC042_2958) or (EC042_2959).
Subsystem: assimilatory sulfate reduction III

- D-tagatofuranose 1,6-bisphosphate => glycerone phosphate + D-glyceraldehyde 3-phosphate in the cytosol. tagatose 6-phosphate aldolase 1, encoded by (EC042_2328) or (EC042_3423) or (EC042_2327) or (EC042_3431).
Subsystem: lactose and galactose degradation I

- thiamine + ATP => H+ + thiamine phosphate + ADP in the cytosol. thiamin kinase, encoded by EC042_1176.
- thiamine phosphate + ATP => thiamine diphosphate + ADP in the cytosol. thiamin-monophosphate kinase, encoded by EC042_0452.
Subsystem: thiamine salvage I

- 4-methyl-5-(2-phosphooxyethyl)thiazole + 4-amino-2-methyl-5-(diphosphooxymethyl)pyrimidine + H+ => thiamine phosphate + diphosphate in the cytosol. thiamin phosphate synthase (thiamin phosphate pyrophosphorylase), encoded by EC042_4360.
Subsystem: thiamine diphosphate biosynthesis IV (eukaryotes)

- a 2,3,4-saturated fatty acyl CoA + H2O => a 2,3,4-saturated fatty acid + CoA + H+ in the cytosol. acyl-CoA thioesterase II, encoded by (EC042_0490) or (EC042_0544) or (EC042_0762).
Subsystem: acyl-CoA hydrolysis

- an oxidized thioredoxin + NADPH + H+ => a reduced thioredoxin + NADP+ in the cytosol. thioredoxin reductase, FAD/NAD(P)-binding, encoded by EC042_0980.
Subsystem: thioredoxin pathway

- thiosulfate + hydrogen cyanide => 2 H+ + sulfite + thiocyanate in the cytosol. thiosulfate:cyanide sulfurtransferase (rhodanese), encoded by (EC042_1436) or (EC042_3685).
Subsystem: thiosulfate disproportionation IV (rhodanese)

- L-threonine => ammonium + 2-oxobutanoate in the cytosol. catabolic threonine dehydratase, PLP-dependent, encoded by (EC042_4150) or (EC042_3409) or (EC042_3404).
Subsystem: L-threonine degradation V

- L-threonine + NAD+ => L-2-amino-3-oxobutanoate + NADH + H+ in the cytosol. threonine 3-dehydrogenase, NAD(P)-binding, encoded by EC042_3926.
Subsystem: aminopropanol phosphate biosynthesis II

- L-threonine + NAD+ => L-2-amino-3-oxobutanoate + NADH + H+ in the cytosol. threonine 3-dehydrogenase, NAD(P)-binding, encoded by EC042_3926.
Subsystem: L-threonine degradation III (to methylglyoxal)

- L-threonine <=> glycine + acetaldehyde in the cytosol. L-allo-threonine aldolase, PLP-dependent, encoded by EC042_0962.
Subsystem: glycine biosynthesis IV

- UDP-α-D-glucose + D-glucopyranose 6-phosphate => α,α-trehalose 6-phosphate + UDP + H+ in the cytosol. trehalose-6-phosphate synthase, encoded by EC042_2060.
- α,α-trehalose 6-phosphate + H2O => α,α-trehalose + phosphate in the cytosol. trehalose-6-phosphate phosphatase, biosynthetic, encoded by EC042_2061.
Subsystem: trehalose biosynthesis I

- α,α-trehalose 6-phosphate + H2O => α,α-trehalose + phosphate in the cytosol. trehalose-6-phosphate phosphatase, biosynthetic, encoded by EC042_2061.
Subsystem: trehalose biosynthesis III

- L-tryptophan + 2-oxoglutarate <=> (indol-3-yl)pyruvate + L-glutamate in the cytosol. aspartate aminotransferase, PLP-dependent, encoded by EC042_1019.
Subsystem: L-tryptophan degradation XIII (Stickland reaction)

- L-tryptophan + 2-oxoglutarate <=> (indol-3-yl)pyruvate + L-glutamate in the cytosol. aspartate aminotransferase, PLP-dependent, encoded by EC042_1019.
Subsystem: indole-3-acetate biosynthesis VI (bacteria)

- L-tryptophan + 2-oxoglutarate <=> (indol-3-yl)pyruvate + L-glutamate in the cytosol. aspartate aminotransferase, PLP-dependent, encoded by EC042_1019.
Subsystem: L-tryptophan degradation IV (via indole-3-lactate)

- L-tryptophan + 2-oxoglutarate <=> (indol-3-yl)pyruvate + L-glutamate in the cytosol. aspartate aminotransferase, PLP-dependent, encoded by EC042_1019.
Subsystem: L-tryptophan degradation VIII (to tryptophol)

- L-tyrosine + 2-oxoglutarate <=> 3-(4-hydroxyphenyl)pyruvate + L-glutamate in the cytosol. tyrosine aminotransferase, tyrosine-repressible, PLP-dependent, encoded by (EC042_4422) or (EC042_1019).
Subsystem: L-tyrosine degradation V (Stickland reaction)

- L-tyrosine + 2-oxoglutarate <=> 3-(4-hydroxyphenyl)pyruvate + L-glutamate in the cytosol. tyrosine aminotransferase, tyrosine-repressible, PLP-dependent, encoded by (EC042_4422) or (EC042_1019).
Subsystem: L-tyrosine degradation III

- L-tyrosine + 2-oxoglutarate <=> 3-(4-hydroxyphenyl)pyruvate + L-glutamate in the cytosol. tyrosine aminotransferase, tyrosine-repressible, PLP-dependent, encoded by (EC042_4422) or (EC042_1019).
Subsystem: rosmarinic acid biosynthesis I

- L-tyrosine + 2-oxoglutarate <=> 3-(4-hydroxyphenyl)pyruvate + L-glutamate in the cytosol. tyrosine aminotransferase, tyrosine-repressible, PLP-dependent, encoded by (EC042_4422) or (EC042_1019).
Subsystem: (S)-reticuline biosynthesis I

- L-tyrosine + 2-oxoglutarate <=> 3-(4-hydroxyphenyl)pyruvate + L-glutamate in the cytosol. tyrosine aminotransferase, tyrosine-repressible, PLP-dependent, encoded by (EC042_4422) or (EC042_1019).
Subsystem: L-tyrosine degradation I

- L-tyrosine + 2-oxoglutarate <=> 3-(4-hydroxyphenyl)pyruvate + L-glutamate in the cytosol. tyrosine aminotransferase, tyrosine-repressible, PLP-dependent, encoded by (EC042_4422) or (EC042_1019).
Subsystem: 4-hydroxyphenylpyruvate biosynthesis

- L-tyrosine + 2-oxoglutarate <=> 3-(4-hydroxyphenyl)pyruvate + L-glutamate in the cytosol. tyrosine aminotransferase, tyrosine-repressible, PLP-dependent, encoded by (EC042_4422) or (EC042_1019).
Subsystem: L-tyrosine degradation IV (to 4-methylphenol)

- L-tyrosine + 2-oxoglutarate <=> 3-(4-hydroxyphenyl)pyruvate + L-glutamate in the cytosol. tyrosine aminotransferase, tyrosine-repressible, PLP-dependent, encoded by (EC042_4422) or (EC042_1019).
Subsystem: L-tyrosine degradation II

- L-tyrosine + 2-oxoglutarate <=> 3-(4-hydroxyphenyl)pyruvate + L-glutamate in the cytosol. tyrosine aminotransferase, tyrosine-repressible, PLP-dependent, encoded by (EC042_4422) or (EC042_1019).
Subsystem: atromentin biosynthesis

- L-tyrosine + 2-oxoglutarate <=> 3-(4-hydroxyphenyl)pyruvate + L-glutamate in the cytosol. tyrosine aminotransferase, tyrosine-repressible, PLP-dependent, encoded by (EC042_4422) or (EC042_1019).
Subsystem: 4-hydroxybenzoate biosynthesis I (eukaryotes)

- UDP-α-D-glucuronate + H+ => UDP-α-D-xylose + CO2 in the cytosol. fused UDP-L-Ara4N formyltransferase; UDP-GlcA C-4'-decarboxylase, encoded by EC042_2498.
Subsystem: UDP-alpha-D-xylose biosynthesis

- UDP-N-acetyl-α-D-glucosamine <=> UDP-N-acetyl-α-D-mannosamine in the cytosol. UDP-N-acetyl glucosamine-2-epimerase, encoded by EC042_4163.
Subsystem: poly(glycerol phosphate) wall teichoic acid biosynthesis

- UDP-N-acetyl-α-D-glucosamine <=> UDP-N-acetyl-α-D-mannosamine in the cytosol. UDP-N-acetyl glucosamine-2-epimerase, encoded by EC042_4163.
Subsystem: Escherichia coli serotype O:1B/Salmonella enterica serotype O:42 O antigen biosynthesis

- UDP-N-acetyl-α-D-glucosamine <=> UDP-N-acetyl-α-D-mannosamine in the cytosol. UDP-N-acetyl glucosamine-2-epimerase, encoded by EC042_4163.
Subsystem: poly(ribitol phosphate) wall teichoic acid biosynthesis I (B. subtilis)

- UDP-N-acetyl-α-D-glucosamine <=> UDP-N-acetyl-α-D-mannosamine in the cytosol. UDP-N-acetyl glucosamine-2-epimerase, encoded by EC042_4163.
- UDP-N-acetyl-α-D-mannosamine + 2 NAD+ + H2O => UDP-N-acetyl-α-D-mannosaminuronate + 2 NADH + 3 H+ in the cytosol. UDP-N-acetyl-D-mannosaminuronic acid dehydrogenase, encoded by EC042_4164.
Subsystem: UDP-N-acetyl-alpha-D-mannosaminouronate biosynthesis

- UDP-N-acetyl-α-D-glucosamine <=> UDP-N-acetyl-α-D-mannosamine in the cytosol. UDP-N-acetyl glucosamine-2-epimerase, encoded by EC042_4163.
Subsystem: Salmonella enterica serotype O:54 O antigen biosynthesis

- UDP-N-acetyl-α-D-glucosamine <=> UDP-N-acetyl-α-D-mannosamine in the cytosol. UDP-N-acetyl glucosamine-2-epimerase, encoded by EC042_4163.
Subsystem: poly(3-O-beta-D-glucopyranosyl-N-acetylgalactosamine 1-phosphate) wall teichoic acid biosynthesis

- UDP-N-acetyl-α-D-glucosamine <=> UDP-N-acetyl-α-D-mannosamine in the cytosol. UDP-N-acetyl glucosamine-2-epimerase, encoded by EC042_4163.
Subsystem: poly(ribitol phosphate) wall teichoic acid biosynthesis II (S. aureus)

- UDP-N-acetyl-α-D-glucosamine <=> UDP-N-acetyl-α-D-mannosamine in the cytosol. UDP-N-acetyl glucosamine-2-epimerase, encoded by EC042_4163.
Subsystem: Escherichia coli serotype O:85/Salmonella enterica serotype O:17 O antigen biosynthesis

- UDP-α-D-glucose <=> UDP-α-D-galactose in the cytosol. putative UDP-glucose 4-epimerase, encoded by EC042_0779.
Subsystem: colanic acid building blocks biosynthesis

- UDP-α-D-glucose <=> UDP-α-D-galactose in the cytosol. putative UDP-glucose 4-epimerase, encoded by EC042_0779.
Subsystem: superpathway of UDP-glucose-derived O-antigen building blocks biosynthesis

- UDP-α-D-glucose <=> UDP-α-D-galactose in the cytosol. putative UDP-glucose 4-epimerase, encoded by EC042_0779.
Subsystem: UDP-alpha-D-galactose biosynthesis

- UDP-α-D-glucose <=> UDP-α-D-galactose in the cytosol. putative UDP-glucose 4-epimerase, encoded by EC042_0779.
Subsystem: mycolyl-arabinogalactan-peptidoglycan complex biosynthesis

- UDP-α-D-glucose + 2 NAD+ + H2O => UDP-α-D-glucuronate + 2 NADH + 3 H+ in the cytosol. UDP-glucose 6-dehydrogenase, encoded by EC042_2271.
Subsystem: UDP-alpha-D-glucuronate biosynthesis (from UDP-glucose)

- UDP-α-D-glucose + 2 NAD+ + H2O => UDP-α-D-glucuronate + 2 NADH + 3 H+ in the cytosol. UDP-glucose 6-dehydrogenase, encoded by EC042_2271.
Subsystem: teichuronic acid biosynthesis (B. subtilis 168)

- 5-phospho-α-D-ribose 1-diphosphate + uracil => diphosphate + UMP in the cytosol. uracil phosphoribosyltransferase, encoded by EC042_2699.
Subsystem: pyrimidine nucleobases salvage I

- 2 H+ + H2O + (S)-ureidoglycolate => 2 ammonium + CO2 + glyoxylate in the cytosol. ureidoglycolate hydrolase, encoded by EC042_0549.
Subsystem: allantoin degradation to glyoxylate II

- (S)-ureidoglycolate => urea + glyoxylate in the cytosol. ureidoglycolate hydrolase, encoded by EC042_0549.
Subsystem: allantoin degradation to glyoxylate I

- (S)-ureidoglycolate => urea + glyoxylate in the cytosol. ureidoglycolate hydrolase, encoded by EC042_0549.
Subsystem: allantoin degradation to glyoxylate III

- uroporphyrinogen-III + 4 H+ => coproporphyrinogen III + 4 CO2 in the cytosol. uroporphyrinogen decarboxylase, encoded by EC042_4364.
Subsystem: heme b biosynthesis IV (Gram-positive bacteria)

- xanthosine + phosphate => xanthine + α-D-ribose-1-phosphate in the cytosol. purine-nucleoside phosphorylase, encoded by EC042_4881.
- xanthine + 5-phospho-α-D-ribose 1-diphosphate => XMP + diphosphate in the cytosol. guanine-hypoxanthine phosphoribosyltransferase, encoded by EC042_0299.
Subsystem: xanthine and xanthosine salvage

- D-xylose <=> D-xylulose in the cytosol. D-xylose isomerase, encoded by EC042_3871.
- D-xylulose + ATP => H+ + D-xylulose 5-phosphate + ADP in the cytosol. xylulokinase, encoded by EC042_3870.
Subsystem: D-xylose degradation I

- D-xylulose + ATP => H+ + D-xylulose 5-phosphate + ADP in the cytosol. xylulokinase, encoded by EC042_3870.
Subsystem: xylitol degradation

- D-xylulose + ATP => H+ + D-xylulose 5-phosphate + ADP in the cytosol. xylulokinase, encoded by EC042_3870.
Subsystem: D-arabitol degradation